One subsystem of Model Exported from COBRA Toolbox (hongzhonglu/yeast_GEM_multi_omics_analysis), a genome-scale metabolic model of Saccharomyces cerevisiae S288C: 14 reactions and 23 genes.

1. 5-aminolevulinate synthase
   H+ + L-glycine + succinyl-CoA -> 5-aminolevulinate + CO2 + CoA  (cytoplasm)
   Genes: HEM1 [YDR232W]

2. porphobilinogen synthase
   2 5-aminolevulinate -> H+ + 2 H2O + porphobilinogen  (cytoplasm)
   Genes: HEM2 [YGL040C]

3. hydroxymethylbilane synthase
   H2O + 4 porphobilinogen -> 4 ammonium + preuroporphyrinogen  (cytoplasm)
   Genes: HEM3 [YDL205C]

4. uroporphyrinogen-III synthase
   preuroporphyrinogen -> H2O + uroporphyrinogen III  (cytoplasm)
   Genes: HEM4 [YOR278W]

5. uroporphyrinogen decarboxylase (uroporphyrinogen III)
   4 H+ + uroporphyrinogen III -> 4 CO2 + coproporphyrinogen III  (cytoplasm)
   Genes: HEM12 [YDR047W]

6. coproporphyrinogen oxidase (O2 required)
   coproporphyrinogen III + 2 H+ + oxygen -> 2 CO2 + 2 H2O + protoporphyrinogen  (cytoplasm)
   Genes: HEM13 [YDR044W]

7. uroporphyrinogen methyltransferase
   2 S-adenosyl-L-methionine + uroporphyrinogen III -> H+ + precorrin-2 + 2 S-adenosyl-L-homocysteine  (cytoplasm)
   Genes: MET1 [YKR069W]

8. protoporphyrinogen oxidase
   3 oxygen + 2 protoporphyrinogen -> 6 H2O + 2 protoporphyrin  (cytoplasm)
   Genes: HEM14 [YER014W]

9. ferrochelatase
   iron(2+) + protoporphyrin -> ferroheme b + 2 H+  (cytoplasm)
   Genes: HEM15 [YOR176W]

10. Heme O synthase
   farnesyl diphosphate + ferroheme b + H2O -> diphosphate + heme o  (cytoplasm)
   Genes: COX10 [YPL172C]

11. heme O monooxygenase
   heme o + NADH + oxygen -> H2O + heme a + NAD  (cytoplasm)
   Genes: COX15 [YER141W] or (ARH1 [YDR376W] and YAH1 [YPL252C])

12. Cytochrome c apocytochrome-c-lyase
   Cytochrome c <-> ferroheme b + Apocytochrome c  (cytoplasm)
   Genes: CYC3 [YAL039C] or CYT2 [YKL087C]
   Note: added after new annotation (PR #142) | MetaNetX ID curated (PR #220)

13. Fe(II):NADP+ oxidoreductase
   NADPH + 2 iron(3+) <-> H+ + 2 iron(2+) + NADP(+)  (cytoplasm)
   Genes: FRE8 [YLR047C] or FRE2 [YKL220C] or FRE1 [YLR214W] or FRE4 [YNR060W] or FRE7 [YOL152W] or FRE3 [YOR381W] or FRE5 [YOR384W]
   Note: added after new annotation (PR #142)

14. Fe(II):NADP+ oxidoreductase
   NADPH + 2 iron(3+) <-> H+ + 2 iron(2+) + NADP(+)  (cytoplasm)
   Genes: FRE6 [YLL051C]
   Note: added after new annotation (PR #142)

Subsystem: Porphyrin and chlorophyll metabolism